One subsystem of Model Exported from COBRA Toolbox (emilpaulitz/PCM), a genome-scale metabolic model of an organism or community that the file does not name: 4 reactions and 1 gene.

- 5-Deoxy-D-ribulose 1-phosphate + 0.542616 prot_Q9FN41 → 2 H+, proton + Acetaldehyde + glycerone phosphate in the chloroplast. 5-deoxy-D-ribulose 1-phosphate acetaldehyde-lyase (glycerone-phosphate-forming) (EC 4.1.2.62), encoded by At5g53850.
- 2 H+, proton + Acetaldehyde + glycerone phosphate + 0.527856 prot_Q9FN41 → 5-Deoxy-D-ribulose 1-phosphate in the chloroplast. 5-deoxy-D-ribulose 1-phosphate acetaldehyde-lyase (glycerone-phosphate-forming) (reversible) (EC 4.1.2.62), encoded by At5g53850.
- Orthophosphate + 2 H+, proton + 5'-Deoxyadenosine + 0.951532 prot_Q9FN41 → Adenine + 5-Deoxyribose-1-phosphate in the chloroplast. 5'-Deoxyadenosine phosphorylase, encoded by At5g53850.
- 5-Deoxyribose-1-phosphate + 0.951532 prot_Q9FN41 → 5-Deoxy-D-ribulose 1-phosphate in the chloroplast. D-5-Deoxyribose 1-phosphate isomerase, encoded by At5g53850.

Subsystem: 5'-Deoxyadenosine salvage